Porphyrin and chlorophyll metabolism in Rhodococcus equi (strain 103S)
Subsystem of Path2Models BMID000000141792, a genome-scale metabolic model of Rhodococcus equi (strain 103S). It holds 58 reactions and 59 genes.
The model assigns no subsystems; reactions are grouped by the KEGG pathway of their KEGG reaction, so a group may be only a fragment of its pathway. Arrows are two-way because the pipeline did not curate directions.

reaction | equation | compartment | EC | gene rule | PMID
MNXR55622_i: protoheme IX farnesyltransferase | H2O + heme b + Farnesyl diphosphate ⇌ diphosphate(3-) + ferroheme o | intracellular | 2.5.1.- | REQ_22180 or MetaCyc_GHKP_2143_MONOMER | -
MNXR2936_i: R07412 | ferroheme o ⇌ heme a | intracellular | - | REQ_22210 | -
MNXR48752_i: L-glutamate:tRNA(Glu) ligase (AMP-forming) | ATP + L-glutamate + tRNA(Glu) ⇌ diphosphate(3-) + AMP + L-glutamyl-tRNA(Glu) | intracellular | 6.1.1.17, 6.1.1.24 | REQ_03390 or REQ_31400 or MetaCyc_GHKP_328_MONOMER or MetaCyc_GHKP_3033_MONOMER | -
MNXR48203_i: L-glutamate-semialdehyde: NADP+ oxidoreductase(L-glutamyl-tRNA(Glu)-forming) | H(+) + NADPH + L-glutamyl-tRNA(Glu) ⇌ (S)-4-amino-5-oxopentanoic acid zwitterion + NADP(+) + tRNA(Glu) | intracellular | 1.2.1.70 | REQ_37640 or MetaCyc_GHKP_3646_MONOMER | -
MNXR2422_i: (S)-4-Amino-5-oxopentanoate 4,5-aminomutase | 5-aminolevulinate ⇌ (S)-4-amino-5-oxopentanoic acid zwitterion | intracellular | 5.4.3.8 | REQ_37460 or MetaCyc_GHKP_3628_MONOMER | -
MNXR55165_i: R05812 | H(+) + cobalt-precorrin-6A + NADPH ⇌ NADP(+) + cobalt-dihydro-precorrin 6 | intracellular | 1.3.1.54 | REQ_23460 | -
MNXR32809_i: precorrin-6Y:NADP+ oxidoreductase | H(+) + H(+) + precorrin-6A + NADPH ⇌ NADP(+) + precorrin-6B | intracellular | 1.3.1.54 | REQ_23460 | -
MNXR51738_i: magnesium-protoporphyrin-IX 13-monomethyl ester,NADPH:oxygen oxidoreductase (hydroxylating) | H2O + NADP(+) + 131-hydroxy-magnesium-protoporphyrin IX 13-monomethyl ester ⇌ H(+) + dioxygen + NADPH + magnesium-protoporphyrin IX 13-monomethyl ester | intracellular | 1.14.13.81 | - | -
MNXR51131_i: S-adenosyl-L-methionine:magnesium-protoporphyrin-IX O-methyltransferase | S-adenosyl-L-homocysteine + magnesium-protoporphyrin IX 13-monomethyl ester ⇌ S-adenosyl-L-methionine + Mg-protoporphyrin | intracellular | 2.1.1.11 | - | -
MNXR1273_i: coproporphyrinogen-III:S-adenosyl-L-methionine oxidoreductase(decarboxylating) | 2 CO(2) + 2 5'-deoxyadenosine + protoporphyrinogen(2-) + 2 L-methionine zwitterion ⇌ 2 S-adenosyl-L-methionine + coproporphyrinogen III(4-) | intracellular | 1.3.99.22 | REQ_29360 or MetaCyc_GHKP_2834_MONOMER | -
MNXR32574_i: S-adenosyl-L-methionine:uroporphyrin-III C-methyltransferase | H(+) + 2 S-adenosyl-L-homocysteine + dihydrosirohydrochlorin ⇌ 2 S-adenosyl-L-methionine + uroporphyrinogen III(8-) | intracellular | 2.1.1.107 | REQ_18770 or REQ_37620 | -
MNXR59918_i: S-adenosyl-L-methionine:cobalt-factor-II C20-methyltransferase | H(+) + S-adenosyl-L-homocysteine + cobalt-factor III ⇌ S-adenosyl-L-methionine + cobalt-sirohydrochlorin | intracellular | 2.1.1.151 | REQ_23560 | -
MNXR30917_i: R05809 | S-adenosyl-L-homocysteine + cobalt-precorrin 4 ⇌ S-adenosyl-L-methionine + cobalt-precorrin 3 | intracellular | 2.1.1.131 | REQ_23560 | -
MNXR30918_i: cobalt-precorrin-4 methyltransferase | H(+) + S-adenosyl-L-homocysteine + cobalt-precorrin 5 ⇌ S-adenosyl-L-methionine + cobalt-precorrin 4 | intracellular | 2.1.1.133 | REQ_23450 | -
MNXR32098_i: S-adenosyl-L-methionine:precorrin-4 C20-methyltransferase | H(+) + precorrin-3A(7-) + S-adenosyl-L-homocysteine ⇌ S-adenosyl-L-methionine + dihydrosirohydrochlorin | intracellular | 2.1.1.130 | REQ_23560 | -
MNXR4114_i: S-adenosyl-L-methionine:precorrin-3B C17-methyltransferase | 2 H(+) + precorrin-4(8-) + S-adenosyl-L-homocysteine ⇌ precorrin-3B(7-) + S-adenosyl-L-methionine | intracellular | 2.1.1.131 | REQ_23560 | -
MNXR4113_i: S-adenosyl-L-methionine:precorrin-4 C11 methyltransferase | H(+) + precorrin-5(8-) + S-adenosyl-L-homocysteine ⇌ precorrin-4(8-) + S-adenosyl-L-methionine | intracellular | 2.1.1.133 | REQ_23450 or MetaCyc_GHKP_2265_MONOMER | -
MNXR4564_i: R05219 | 2 H(+) + precorrin-6A + S-adenosyl-L-homocysteine + acetate ⇌ precorrin-5(8-) + S-adenosyl-L-methionine + H2O | intracellular | 2.1.1.152 | REQ_11090 | -
MNXR32100_i: S-Adenosyl-L-methionine:1-precorrin-6Y C5,15-methyltransferase (C-12-decarboxylating) | 2 H(+) + CO(2) + precorrin-8X(7-) + 2 S-adenosyl-L-homocysteine ⇌ 2 S-adenosyl-L-methionine + precorrin-6B | intracellular | 2.1.1.132 | REQ_23440 | -
MNXR8364_i: precorrin-3A,NADH:oxygen oxidoreductase (20-hydroxylating) | H(+) + NADH(2-) + precorrin-3A(7-) + dioxygen ⇌ precorrin-3B(7-) + H2O + NAD(+) | intracellular | 1.14.13.83 | REQ_23580 | -
MNXR32398_i: S-Adenosyl-L-methionine:uroporphyrin-III C-methyltransferase | H(+) + NADH(2-) + sirohydrochlorin ⇌ NAD(+) + dihydrosirohydrochlorin | intracellular | 1.3.1.76, 2.1.1.107 | REQ_18770 | -
MNXR5288_i: Uroporphyrinogen-III carboxy-lyase | 4 H(+) + uroporphyrinogen III(8-) ⇌ 4 CO(2) + coproporphyrinogen III(4-) | intracellular | 4.1.1.37 | REQ_20590 or MetaCyc_GHKP_1984_MONOMER | -
MNXR5289_i: Uroporphyrinogen I carboxy-lyase | 4 H(+) + uroporphyrinogen I ⇌ 4 CO(2) + coproporphyrinogen I | intracellular | 4.1.1.37 | REQ_20590 or MetaCyc_GHKP_1984_MONOMER | -
MNXR1272_i: Coproporphyrinogen:oxygen oxidoreductase(decarboxylating) | 2 H(+) + dioxygen + coproporphyrinogen III(4-) ⇌ 2 CO(2) + 2 H2O + protoporphyrinogen(2-) | intracellular | 1.3.3.3 | REQ_29360 | -
MNXR56673_i: protoporphyrinogen-IX:oxygen oxidoreductase | 3 hydrogen peroxide + Protoporphyrin ⇌ protoporphyrinogen(2-) + 3 dioxygen | intracellular | 1.3.3.4 | REQ_20600 or MetaCyc_GHKP_1985_MONOMER | -
MNXR59514_i: Hemoglobin:oxygen oxidoreductase (alpha-methylene-oxydizing, hydroxylating) | Fe(3+) + 3 H2O + carbon monoxide(1+) + biliverdin(2-) + FAD + globin ⇌ FADH2 + 3 dioxygen + hemoglobin | intracellular | 1.14.99.3 | REQ_22910 | -
MNXR37660_i: magnesium-protoporphyrin-IX 13-monomethyl ester,NADPH:oxygen oxidoreductase (hydroxylating) | 2 H2O + NADP(+) + 131-oxo-magnesium-protoporphyrin IX 13-monomethyl ester ⇌ H(+) + dioxygen + NADPH + 131-hydroxy-magnesium-protoporphyrin IX 13-monomethyl ester | intracellular | 1.14.13.81 | - | -
MNXR37661_i: magnesium-protoporphyrin-IX 13-monomethyl ester,NADPH:oxygen oxidoreductase (hydroxylating) | 2 H2O + NADP(+) + divinyl protochlorophyllide a ⇌ H(+) + dioxygen + NADPH + 131-oxo-magnesium-protoporphyrin IX 13-monomethyl ester | intracellular | 1.14.13.81 | - | -
MNXR2250_i: Fe(II):oxygen oxidoreductase | 4 H(+) + 4 Fe(2+) + dioxygen ⇌ 4 Fe(3+) + 2 H2O | intracellular | 1.16.3.1 | MetaCyc_GHKP_436_MONOMER or MetaCyc_GHKP_2051_MONOMER | -
MNXR61165_i: protoporphyrinogen IX:menaquinone oxidoreductase | Protoporphyrin + 3 Menaquinol ⇌ protoporphyrinogen(2-) + 3 Menaquinone | intracellular | 1.3.5.3 | REQ_20600 | -
MNXR5287_i: Hydroxymethylbilane hydro-lyase(cyclizing) | H2O + uroporphyrinogen III(8-) ⇌ preuroporphyrinogen(8-) | intracellular | 4.2.1.75 | REQ_32890 or REQ_37620 | -
MNXR2980_i: porphobilinogen:(4-[2-carboxyethyl]-3-[carboxymethyl]pyrrol-2-yl)methyltransferase (hydrolysing) | H2O + 4 porphobilinogen(1-) ⇌ 4 NH4(+) + preuroporphyrinogen(8-) | intracellular | 2.5.1.61, 4.2.1.24, 4.3.1.8 | REQ_37630 | -
MNXR55730_i: Magnesium-protoporphyrin IX chelatase | H2O + ATP + Mg(2+) + Protoporphyrin ⇌ 3 H(+) + ADP + phosphate + Mg-protoporphyrin | intracellular | 6.6.1.1 | REQ_11440 or REQ_18730 or MetaCyc_GHKP_1104_MONOMER or MetaCyc_GHKP_1746_MONOMER or MetaCyc_GHKP_1806_MONOMER | -
MNXR38018_i: Chlorophyllide-a:NADP+ 7,8-oxidoreductase | H(+) + NADPH + monovinyl protochlorophyllide a ⇌ NADP(+) + chlorophyllide a | intracellular | 1.3.1.33 | - | -
MNXR60060_i: ATP-dependent ferredoxin:protochlorophyllide-a 7,8-oxidoreductase | reduced ferredoxin + 2 ATP + chlorophyllide a ⇌ oxidized ferredoxin + 2 ADP + 2 phosphate + monovinyl protochlorophyllide a | intracellular | 1.3.7.7 | - | -
MNXR38021_i: chlorophyllide-a:NADP+ oxidoreductase | H(+) + NADPH + divinyl protochlorophyllide a ⇌ NADP(+) + monovinyl protochlorophyllide a | intracellular | 1.3.1.33, 1.3.1.75 | - | -
MNXR356_i: R05222 | H(+) + GTP + adenosylcobinamide phosphate(1-) ⇌ diphosphate(3-) + adenosylcobinamide-GDP | intracellular | 2.7.7.62 | REQ_28350 or REQ_39280 | -
MNXR496_i: R05223 | H(+) + GMP(3-) + adenosylcobalamin ⇌ adenosylcobinamide-GDP + alpha-ribazole | intracellular | 2.7.8.26 | REQ_28370 or MetaCyc_GHKP_2734_MONOMER | -
MNXR4671_i: R04594 | alpha-ribazole + phosphate ⇌ alpha-ribazole 5'-phosphate(2-) + H2O | intracellular | 3.1.3.73 | - | -
MNXR3837_i: Nicotinate-nucleotide:dimethylbenzimidazole phospho-D-ribosyltransferase | H(+) + alpha-ribazole 5'-phosphate(2-) + nicotinate ⇌ 5,6-dimethylbenzimidazole + nicotinate beta-D-ribonucleotide | intracellular | 2.4.2.21 | REQ_28360 or MetaCyc_GHKP_2733_MONOMER | -
MNXR55401_i: protoheme ferro-lyase (protoporphyrin-forming) | 2 H(+) + heme b ⇌ Fe(2+) + Protoporphyrin | intracellular | 4.99.1.1 | REQ_22510 or MetaCyc_GHKP_2174_MONOMER | -
MNXR55914_i: S-Adenosyl-L-methionine:uroporphyrin-III C-methyltransferase | H(+) + 2 H(+) + siroheme ⇌ Fe(2+) + sirohydrochlorin | intracellular | 4.99.1.4 | REQ_18770 | -
MNXR4380_i: 5-aminolevulinate hydro-lyase (adding 5-aminolevulinate and cyclizing; porphobilinogen-forming) | H(+) + 2 H2O + porphobilinogen(1-) ⇌ 2 5-aminolevulinate | intracellular | 4.2.1.24 | REQ_37610 | -
MNXR32101_i: Precorrin 8X 11,12-methylmutase | H(+) + precorrin-8X(7-) ⇌ hydrogenobyrinate | intracellular | 5.4.1.2 | REQ_23570 or MetaCyc_GHKP_2275_MONOMER | -
MNXR36169_i: R05224 | 2 H2O + 2 ATP + 2 L-glutamine zwitterion + hydrogenobyrinate ⇌ 2 H(+) + 2 ADP + 2 L-glutamate + 2 phosphate + hydrogenobyrinate a,c-diamide | intracellular | 6.3.5.9 | REQ_18750 or MetaCyc_GHKP_3195_MONOMER | -
MNXR36227_i: cobyrinate:L-glutamine amido-ligase (ADP-forming) | 2 H(+) + 2 ADP + 2 L-glutamate + 2 phosphate + cob(II)yrinic acid a,c diamide(4-) ⇌ cob(II)yrinate(6-) + 2 H2O + 2 ATP + 2 L-glutamine zwitterion | intracellular | 6.3.5.11 | REQ_18750 | -
MNXR55166_i: R05814 | cob(II)yrinate(6-) ⇌ cobalt-precorrin-8X | intracellular | 5.4.1.2 | REQ_23570 | -
MNXR36170_i: R05225 | 4 H(+) + 4 ADP + adenosylcobyrate + 4 L-glutamate + 4 phosphate ⇌ adenosylcob(III)yrinate a,c-diamide + 4 H2O + 4 ATP + 4 L-glutamine zwitterion | intracellular | 6.3.5.10 | REQ_18610 or MetaCyc_GHKP_403_MONOMER or MetaCyc_GHKP_1794_MONOMER | -
MNXR55175_i: ATP:cob(I)yrinic acid-a,c-diamide Cobeta-adenosyltransferase | H(+) + ATP + Cob(I)yrinate a,c diamide ⇌ adenosylcob(III)yrinate a,c-diamide + triphosphate(4-) | intracellular | 2.5.1.17 | REQ_18740 | -
MNXR1053_i: ATP:cobinamide Cobeta-adenosyltransferase | H(+) + cob(I)inamide + ATP ⇌ triphosphate(4-) + adenosylcobinamide | intracellular | 2.5.1.17 | REQ_18740 | -
MNXR495_i: R05221 | H(+) + ADP + adenosylcobinamide phosphate(1-) ⇌ ATP + adenosylcobinamide | intracellular | 2.7.1.156 | REQ_28350 or REQ_39280 or MetaCyc_GHKP_3808_MONOMER | -
MNXR60183_i: R06558 | H(+) + GTP + adenosylcobinamide ⇌ H(+) + GDP(2-) + adenosylcobinamide phosphate(1-) | intracellular | 2.7.1.156 | REQ_28350 or REQ_39280 | -
MNXR469_i: adenosylcobyric acid:(R)-1-aminopropan-2-yl phosphate ligase | H(+) + ADP + adenosylcobinamide phosphate(1-) + phosphate ⇌ (R)-1-ammoniopropan-2-yl phosphate(1-) + ATP + adenosylcobyrate | intracellular | 6.3.1.10 | REQ_28830 | -
MNXR468_i: adenosylcobyric acid:(R)-1-aminopropan-2-ol ligase (ADP-forming) | H(+) + adenosylcobinamide + ADP + phosphate ⇌ (2R)-2-hydroxypropylammonium + ATP + adenosylcobyrate | intracellular | 6.3.1.10 | REQ_28830 | -
MNXR494_i: adenosylcobinamide amidohydrolase | H2O + adenosylcobinamide ⇌ (2R)-2-hydroxypropylammonium + adenosylcobyrate | intracellular | 3.5.1.90 | REQ_28830 | -
MNXR39725_i: ATP:cob(I)alamin Co-beta-adenosyltransferase | H(+) + ATP + cob(I)alamin ⇌ triphosphate(4-) + adenosylcobalamin | intracellular | 2.5.1.17 | MetaCyc_GHKP_1696_MONOMER | -
MNXR55153_i: hydrogenobyrinic-acid-a,c-diamide:cobalt cobalt-ligase (ADP-forming) | H2O + ATP + Co(2+) + hydrogenobyrinate a,c-diamide ⇌ 3 H(+) + ADP + phosphate + cob(II)yrinic acid a,c diamide(4-) | intracellular | 6.6.1.2 | REQ_23600 or MetaCyc_GHKP_2277_MONOMER | -
MNXR60510_i: cobalt-precorrin 5A acylhydrolase | H(+) + acetaldehyde + Cobalt-precorrin 5B ⇌ 2 H(+) + H2O + cobalt-precorrin 5 | intracellular | 3.7.1.12 | REQ_18760 | -